Lysine metabolism in Streptococcus agalactiae LMG 14609
Subsystem of AGORA2 Streptococcus agalactiae LMG 14609, a genome-scale metabolic model of Streptococcus agalactiae LMG 14609, version 2.01. It holds 9 reactions and 7 genes.

- N2-Acetyl-L-aminoadipyl-delta-phosphate + Nicotinamide adenine dinucleotide phosphate - reduced -> N2-Acetyl-L-aminoadipate semialdehyde + Nicotinamide adenine dinucleotide phosphate + hydrogenphosphate in the cytosol. Lysine biosynthesis AAA pathway 2/AcetylCoA to Lysine, encoded by WP_000542455.1 or SAG0135_RS20325.
- 2-Oxoglutarate + N6-Acetyl-LL-2,6-diaminoheptanedioate <-> N Acetyl L 2 amino 6 oxopimelate + L-glutamate in the cytosol. Acetyl-L,L-diaminopimelate aminotransferase (EC 2.6.1.-), encoded by SAG0135_RS21125.
- Water + Lysopine + Nicotinamide adenine dinucleotide phosphate <-> proton + L-lysine + Nicotinamide adenine dinucleotide phosphate - reduced + Pyruvate in the cytosol. N2-(D-1-carboxylethyl)-L-lysine:NADP+ oxidoreductase (L-lysine-forming), encoded by WP_001865901.1 or SAG0135_RS19660.
- proton + L-lysine -> 1,5-Diaminopentane + Carbon dioxide in the cytosol. lysine decarboxylase (EC 4.1.1.18), encoded by WP_000590468.1.
- L-Aspartate 4-semialdehyde + Pyruvate -> 2,3-Dihydrodipicolinate + 2 Water + proton in the cytosol. dihydrodipicolinate synthase (EC 4.3.3.7), no gene assigned.
- 2,3-Dihydrodipicolinate + proton + Nicotinamide adenine dinucleotide phosphate - reduced -> Nicotinamide adenine dinucleotide phosphate + 2,3,4,5-Tetrahydrodipicolinate in the cytosol. dihydrodipicolinate reductase (NADPH) (EC 1.3.1.26), no gene assigned.
- Water + proton + 2,3,4,5-Tetrahydrodipicolinate -> L-2-Amino-6-oxopimelate in the cytosol. 2,3,4,5-Tetrahydrodipicolinate conversion to L-2-Amino-6-oxopimelate (spontaneous), no gene assigned.
- L-2-Amino-6-oxopimelate -> Water + proton + 2,3,4,5-Tetrahydrodipicolinate in the cytosol. L-2-Amino-6-oxopimelate conversion to 2,3,4,5-Tetrahydrodipicolinate (spontaneous), no gene assigned.
- Water + N6-Acetyl-LL-2,6-diaminoheptanedioate <-> LL-2,6-Diaminoheptanedioate + Acetate in the cytosol. N-acetyl-L,L-diaminopimelate deacetylase (EC 3.5.1.47), encoded by SAG0135_RS19950.

Genes: WP_000542455.1, SAG0135_RS20325, SAG0135_RS21125, WP_001865901.1, SAG0135_RS19660, SAG0135_RS19950, WP_000590468.1